One subsystem of Core39765.1 SEED model (ModelSEED/ProjectNotebooks), a genome-scale metabolic model of Hydrogenovibrio crunogenus: 12 reactions and 12 genes.

reaction | equation | compartment | EC | gene rule | PMID
IMP 1,2-hydrolase (decyclizing) | H2O + IMP <-> FAICAR | cytosol | 3.5.4.10 | peg.105 | -
10-Formyltetrahydrofolate:5'-phosphoribosyl-5-amino-4- | 10-Formyltetrahydrofolate + AICAR <-> Tetrahydrofolate + FAICAR | cytosol | 2.1.2.3 | peg.105 | -
10-Formyltetrahydrofolate:5'-phosphoribosylglycinamide | 10-Formyltetrahydrofolate + GAR <-> H+ + Tetrahydrofolate + N-Formyl-GAR | cytosol | 2.1.2.2 | peg.1999 | -
5'-Phosphoribosylformylglycinamide:L-glutamine amido-ligase | H2O + ATP + L-Glutamine + N-Formyl-GAR -> ADP + Phosphate + L-Glutamate + H+ + 5'-Phosphoribosylformylglycinamidine | cytosol | 6.3.5.3 | peg.500 | -
2-(Formamido)-N1-(5-phosphoribosyl)acetamidine cyclo-ligase | ATP + 5'-Phosphoribosylformylglycinamidine <-> ADP + Phosphate + H+ + AIR | cytosol | 6.3.3.1 | peg.2000 | -
1-(5-Phosphoribosyl)-5-amino-4-carboxyimidazole:L-aspartate ligase | ATP + L-Aspartate + 5'-Phosphoribosyl-4-carboxy-5-aminoimidazole -> ADP + Phosphate + 2 H+ + SAICAR | cytosol | 6.3.2.6 | peg.2114 | -
1-(5'-Phosphoribosyl)-5-amino-4-(N-succinocarboxamide)-imidazole | SAICAR <-> Fumarate + AICAR | cytosol | 4.3.2.2 | peg.2095 | -
ATP:D-ribose-5-phosphate pyrophosphotransferase | ATP + ribose-5-phosphate <-> AMP + PRPP | cytosol | 2.7.6.1 | peg.59 | -
5-Phosphoribosylamine:pyrophosphate phosphoribosyltransferase | H2O + L-Glutamine + PRPP -> PPi + L-Glutamate + 5-Phosphoribosylamine | cytosol | 2.4.2.14 | peg.1774 | -
5-Phospho-D-ribosylamine:glycine ligase (ADP-forming) | ATP + Glycine + 5-Phosphoribosylamine -> ADP + Phosphate + H+ + GAR | cytosol | 6.3.4.13 | peg.104 | -
glycinamide ribonucleotide transformylase | ATP + Formate + GAR -> ADP + Phosphate + H+ + N-Formyl-GAR | cytosol | 2.1.2.- | peg.1045 | -
1-(5-Phospho-D-ribosyl)-5-amino-4-imidazolecarboxylate carboxy-lyase | H+ + 5'-Phosphoribosyl-4-carboxy-5-aminoimidazole -> CO2 + AIR | cytosol | 4.1.1.21 | peg.433 and peg.434 | -

Subsystem: De Novo Purine Biosynthesis